Pathway: Base excision repair - Mycobacterium tuberculosis CCDC5180
KEGG pathway mtl03410
Organism: Mycobacterium tuberculosis CCDC5180 (Prokaryotes > Bacteria > Actinomycetota > Mycobacterium)
Derived from the reference map by orthology, which does not show that the pathway is active here.
Class: Genetic Information Processing > Replication and repair

Base excision repair (BER) is the predominant DNA damage repair pathway for the processing of small base lesions, derived from oxidation and alkylation damages. BER is normally defined as DNA repair initiated by lesion-specific DNA glycosylases and completed by either of the two sub-pathways: short-patch BER where only one nucleotide is replaced and long-patch BER where 2-13 nucleotides are replaced. Each sub-pathway of BER relies on the formation of protein complexes that assemble at the site of the DNA lesion and facilitate repair in a coordinated fashion. This process of complex formation appears to provide an increase in specificity and efficiency to the BER pathway, thereby facilitating the maintenance of genome integrity by preventing the accumulation of highly toxic repair intermediates.

Genes:
  CCDC5180_3354: ultraviolet N-glycosylase/AP lyase [K10773; EC 3.2.2.-, 4.2.99.18]
  CCDC5180_2697: ung, uracil-DNA glycosylase [K03648; EC 3.2.2.27]
  CCDC5180_3282: adenine glycosylase MutY [K03575; EC 3.2.2.31]
  CCDC5180_1549: 3-methyladenine DNA glycosylase mpg [K03652; EC 3.2.2.21]
  CCDC5180_0863: hypothetical formamidopyrimidine-DNA glycosylase [K10563; EC 3.2.2.23, 4.2.99.18]
  CCDC5180_2649: formamidopyrimidine-DNA glycosylase fpg [K10563; EC 3.2.2.23, 4.2.99.18]
  CCDC5180_3006: endonuclease VIII [K05522; EC 3.2.2.-, 4.2.99.18]
  CCDC5180_2245: DNA glycosylase [K05522; EC 3.2.2.-, 4.2.99.18]
  CCDC5180_1210: bifunctional methylated-DNA--protein-cysteine methyltransferase/O-6-methylguanine-DNA transcription regulator [K13529; EC 3.2.2.21]
  CCDC5180_1111: DNA-3-methyladenine glycosylase I [K01246; EC 3.2.2.20]
  CCDC5180_1155: hypothetical protein [K21929; EC 3.2.2.27]
  CCDC5180_0394: exodeoxyribonuclease III protein xthA [K01142; EC 3.1.11.2]
  CCDC5180_0613: endonuclease IV [K01151; EC 3.1.21.2]
  CCDC5180_1494: DNA polymerase I [K02335; EC 2.7.7.7]
  CCDC5180_2733: NAD-dependent DNA ligase LigA [K01972; EC 6.5.1.2]
